Cardiolipin Biosynthesis CL(12:0/14:1(9Z)/16:0/30:0) (SMP0005859, PW006657)

Organism: Saccharomyces cerevisiae
Category: Metabolite Pathway / Metabolic

Description:
The biosynthesis of cardiolipin (CL) begins in the endoplasmic reticulum. Glycerone phosphate interacts with an NADPH resulting in the release of NADP and glycerol 3-phosphate. Glycerol 3-phosphate reacts with glycerol-3-phosphate O-acyltransferase resulting in the release of 1-acyl-sn-glycerol 3-phosphate (lysophosphatidic acid or LysoPA). The resulting compound reacts with an acyl-CoA via lysophosphatidate acyltransferase, resulting in the release of a phosphatidic acid (PA or 1,2-diacyl-sn-glycerol 3-phosphate). Phosphatidic acid is transported to the mitochondrial outer membrane. Once in, it gets transported into the mitochondrial inner membrane. The phosphatidic acid reacts with cytidine triphosphate through a phosphatidate cytidyltransferase resulting in the release of a CDP-diacylglycerol (CDP-DG). The resulting compound reacts with a glycerol 3-phosphate through a CDP-diacylglycerol-glycerol-3-phosphate 3-phosphatidyltransferase resulting in the release of cytidine monophosphate and phosphatidylglycerophosphate (PGP). PGP reacts with phosphatidylglycerophosphatase GEP4 resulting in the release of phosphatidylglycerol (PG). PG reacts with a CDP-DG through a cardiolipin synthase resulting in the release of CL and cytidine monophosphate. Cardiolipin remodelling begins with the removal of an acyl chain to form 1-monolysocardiolipin (1-MLCL) via the lipase Cld1p. This is followed by the enzyme Taz1p transferring an acyl chain from a phospholipid (e.g. phosphatidylcholine) to reform cardiolipin.

Proteins:
Glycerol-3-phosphate O-acyltransferase 2 (GPT2, P36148); Glycerol-3-phosphate O-acyltransferase 1 (SCT1, P32784); acyl-CoA:lyso-phospholipid acyltransferase (ALE1, Q08548); Probable 1-acyl-sn-glycerol-3-phosphate acyltransferase (SLC1, P33333); Lipase 4 (TGL4, P36165); Lysophosphatidic acid:oleoyl-CoA acyltransferase 1 (LOA1, Q06508); Lipase 5 (TGL5, Q12043); CDP-diacylglycerol--glycerol-3-phosphate 3-phosphatidyltransferase (PGS1, P25578); Phosphatidate cytidylyltransferase, mitochondrial (TAM41, P53230); Phosphatidylglycerophosphatase GEP4, mitochondrial (GEP4, P38812); Protein UPS1, mitochondrial (UPS1, Q05776); Mitochondrial distribution and morphology protein 34 (MDM34, P53083); Phosphatidate cytidylyltransferase (CDS1, P38221); Mitochondrial distribution and morphology protein 35 (MDM35, O60200); Maintenance of mitochondrial morphology protein 1 (MMM1, P41800); Mitochondrial distribution and morphology protein 10 (MDM10, P18409); Mitochondrial distribution and morphology protein 12 (MDM12, Q92328); Cardiolipin synthase (CMP-forming) (CRD1, Q07560); lipase Cldp1 (CENPK1137D_3078, N1P9W4); transacylase Taz1p (CENPK1137D_1833, N1NWI7)

Metabolites:
(2E)-Hexadecenoyl-CoA; 1-MLCL(0:0/12:0/14:1(9Z)/16:0); 1-palmitoylglycerol 3-phosphate; 2-MLCL(12:0/14:1(9Z)/16:0/0:0); CDP-DG(12:0/14:1(9Z)); CDP-DG(16:0/30:0); CL(12:0/14:1(9Z)/16:0/30:0); Coenzyme A; Cytidine monophosphate; Cytidine triphosphate; Glycerol 3-phosphate; Glycerone phosphate; Hydrogen Ion; NADP; NADPH; PA(12:0/14:1(9Z)); PG(16:0/16:0); PGP(16:0/16:0); Palmityl-CoA; Phosphate; Pyrophosphate; Water

Steps:
1. Hydrogen Ion + Glycerone phosphate + NADPH => NADP + Glycerol 3-phosphate
2. (2E)-Hexadecenoyl-CoA + Glycerol 3-phosphate => Coenzyme A + 1-palmitoylglycerol 3-phosphate; catalysed by Glycerol-3-phosphate O-acyltransferase (GPT2, SCT1)
3. Palmityl-CoA + 1-palmitoylglycerol 3-phosphate => Coenzyme A + PA(12:0/14:1(9Z)); catalysed by oleoyl-CoA: lysophosphatidate acyltransferase (LOA1, ALE1, TGL4, SLC1, TGL5)
4. Transport: PA(12:0/14:1(9Z)) [Mitochondrial Outer Membrane] => PA(12:0/14:1(9Z)) [Inner Membrane]; transporter: Ups1/Mdm35p heterodimer (UPS1, MDM35)
5. Transport: PA(12:0/14:1(9Z)) [Endoplasmic Reticulum] => PA(12:0/14:1(9Z)) [Mitochondrial Outer Membrane]; transporter: ERMES COMPLEX (MMM1, MDM12, MDM10, MDM34)
6. PA(12:0/14:1(9Z)) + Cytidine triphosphate + Hydrogen Ion => CDP-DG(12:0/14:1(9Z)) + Pyrophosphate; catalysed by Phosphatidate cytidylyltransferase (CDS1, TAM41); EC 2.7.7.41
7. CDP-DG(12:0/14:1(9Z)) + Glycerol 3-phosphate => Cytidine monophosphate + PGP(16:0/16:0) + Hydrogen Ion; catalysed by CDP-diacylglycerol--glycerol-3-phosphate 3-phosphatidyltransferase (PGS1); EC 2.7.8.5
8. Water + PGP(16:0/16:0) => PG(16:0/16:0) + Phosphate; catalysed by Phosphatidylglycerophosphatase GEP4, mitochondrial (GEP4); EC 3.1.3.27
9. CDP-DG(16:0/30:0) + PG(16:0/16:0) => Cytidine monophosphate + CL(12:0/14:1(9Z)/16:0/30:0) + Hydrogen Ion; catalysed by Cardiolipin synthase (CMP-forming) (CRD1); EC 2.7.8.41
10. CL(12:0/14:1(9Z)/16:0/30:0) => CL(12:0/14:1(9Z)/16:0/30:0) (the change is not specified)
11. CL(12:0/14:1(9Z)/16:0/30:0) => 1-MLCL(0:0/12:0/14:1(9Z)/16:0); catalysed by lipase Cldp1 (CENPK1137D_3078)
12. 1-MLCL(0:0/12:0/14:1(9Z)/16:0) => 2-MLCL(12:0/14:1(9Z)/16:0/0:0)
13. 2-MLCL(12:0/14:1(9Z)/16:0/0:0) => 2-MLCL(12:0/14:1(9Z)/16:0/0:0) (the change is not specified)
14. 2-MLCL(12:0/14:1(9Z)/16:0/0:0) => CL(12:0/14:1(9Z)/16:0/30:0); catalysed by transacylase Taz1p (CENPK1137D_1833)

References:
PMID 8196651, PMID 7961476, PMID 15210723, PMID 7476212, PMID 8789261, PMID 9169874, PMID 11544256, PMID 8196765, PMID 24374639, PMID 7608137, PMID 1332308, PMID 8972579, PMID 8203164